AGORA2 Helicobacter pylori B8: Vitamin B2 metabolism
Organism: Helicobacter pylori B8
11 reactions and 13 genes.
Reactions are grouped by the subsystem they have in other AGORA2 strains.

1. 3,4-Dihydroxy-2-butanone-4-phosphate synthase (DB4PS), EC 4.1.99.12
   D-ribulose 5-phosphate(2-) → 3,4-dihydroxy-2-butanone 4-phosphate + Formate + proton  (cytoplasm)
   Genes: 693745.3.978_6.peg

2. riboflavin synthase (RBFSa), EC 2.5.1.9
   4-(1-D-Ribitylamino)-5-aminouracil + 3,4-dihydroxy-2-butanone 4-phosphate → 6,7-Dimethyl-8-(1-D-ribityl)lumazine + 2 Water + hydrogenphosphate  (cytoplasm)
   Genes: 693745.3.1571_8.peg

3. riboflavin synthase (RBFSb), EC 2.5.1.9
   2 6,7-Dimethyl-8-(1-D-ribityl)lumazine → 4-(1-D-Ribitylamino)-5-aminouracil + Riboflavin  (cytoplasm)
   Genes: 693745.3.1590_10.peg

4. Riboflavin Kinase (RBFK), EC 2.7.1.26
   ATP + Riboflavin → ADP + FMN + proton  (cytoplasm)
   Genes: 693745.3.1162_17_19.peg

5. FMN Adenylyltransferase (FMNAT), EC 2.7.7.2
   ATP + FMN + proton → Flavin adenine dinucleotide oxidized + Diphosphate  (cytoplasm)
   Genes: 693745.3.1162_17_19.peg

6. diaminohydroxyphosphoribosylaminopryrimidine deaminase (25drapp) (DHPPDA2), EC 3.5.4.26
   2,5-Diamino-6-(ribosylamino)-4-(3H)-pyrimidinone 5-phosphate + Water + proton → 5-Amino-6-(5-phosphoribosylamino)uracil + Ammonium  (cytoplasm)
   Genes: 693745.3."1249_4.peg or 693745.3.24_2_5".peg

7. 5-amino-6-(5-phosphoribosylamino)uracil reductase (APRAUR), EC 1.1.1.193
   5-Amino-6-(5-phosphoribosylamino)uracil + proton + Nicotinamide adenine dinucleotide phosphate - reduced → 5-Amino-6-(5-phosphoribitylamino)uracil + Nicotinamide adenine dinucleotide phosphate  (cytoplasm)
   Genes: 693745.3.24_2_5.peg

8. Ferroxidase (FERO), EC 1.16.3.1
   4 Fe2+ + 4 proton + O2 → 4 Fe3+ + 2 Water  (cytoplasm)
   Genes: HPB8_RS06260

9. GTP cyclohydrolase II (GTPCII), EC 3.5.4.25
   GTP + 3 Water → 2,5-Diamino-6-hydroxy-4-(5-phosphoribosylamino)-pyrimidine + Formate + 2 proton + Diphosphate  (cytoplasm)
   Genes: 693745.3."975.peg or 693745.3.978_6".peg

10. diaminohydroxyphosphoribosylaminopyrimidine deaminase (DHPPDA), EC 3.5.4.26
   2,5-Diamino-6-hydroxy-4-(5-phosphoribosylamino)-pyrimidine + Water + proton → 5-Amino-6-(5-phosphoribosylamino)uracil + Ammonium  (cytoplasm)
   Genes: (WP_000852744.1 or HPB8_RS00130) and HPB8_RS00130

11. GTP diphosphokinase (GTPDPK), EC 2.7.6.5
   ATP + GTP → AMP + Guanosine 3-diphosphate 5-triphosphate + proton  (cytoplasm)
   Genes: HPB8_RS04655

Genes: 693745.3.24_2_5.peg, 693745.3.978_6.peg, WP_000852744.1, HPB8_RS00130, 693745.3."1249_4.peg, 693745.3.24_2_5".peg, HPB8_RS06260, 693745.3.1162_17_19.peg, 693745.3."975.peg, 693745.3.978_6".peg, HPB8_RS04655, 693745.3.1571_8.peg, 693745.3.1590_10.peg